Pathway: Metabolic pathways - Dichomitus squalens (part 4 of 9)
KEGG pathway dsq01100
Organism: Dichomitus squalens (Eukaryotes > Fungi > Basidiomycetes > Agaricomycetes)
Genes are placed on KEGG's reference pathway by orthology. The organism may not use every step.

NAD biosynthesis, tryptophan => quinolinate => NAD (module M00912, partly present)
5) 3-Hydroxyanthranilate <=> 2-Amino-3-carboxymuconate semialdehyde. 3-Hydroxyanthranilate + Oxygen <=> 2-Amino-3-carboxymuconate semialdehyde (R02665, EC 1.13.11.6). Catalysed by 3-hydroxyanthranilate 3,4-dioxygenase: DICSQDRAFT_129750.
6) 2-Amino-3-carboxymuconate semialdehyde <=> Quinolinate. Quinolinate + H2O <=> 2-Amino-3-carboxymuconate semialdehyde (R04293). Non-enzymatic.
7) Quinolinate <=> Nicotinate D-ribonucleotide. Nicotinate D-ribonucleotide + Diphosphate + CO2 <=> Quinolinate + 5-Phospho-alpha-D-ribose 1-diphosphate (R03348, EC 2.4.2.19). Catalysed by nicotinate-nucleotide pyrophosphorylase (carboxylating): DICSQDRAFT_56599.
8) Nicotinate D-ribonucleotide <=> Deamino-NAD+. ATP + Nicotinate D-ribonucleotide <=> Diphosphate + Deamino-NAD+ (R03005, EC 2.7.7.1, 2.7.7.18). Catalysed by nicotinamide mononucleotide adenylyltransferase: DICSQDRAFT_69824.
9) Deamino-NAD+ <=> NAD+. ATP + Deamino-NAD+ + L-Glutamine + H2O <=> AMP + Diphosphate + NAD+ + L-Glutamate (R00257, EC 6.3.5.1). Catalysed by NAD+ synthase (glutamine-hydrolysing): DICSQDRAFT_144726.

De novo pyrimidine biosynthesis, glutamine (+ PRPP) => UMP (module M00051, partly present)
1) L-Glutamine <=> Carbamoyl phosphate. 2 ATP + L-Glutamine + HCO3- + H2O <=> 2 ADP + Orthophosphate + L-Glutamate + Carbamoyl phosphate (R00575, EC 6.3.5.5). Catalysed by carbamoyl-phosphate synthase large subunit: DICSQDRAFT_183129; carbamoyl-phosphate synthase small subunit: DICSQDRAFT_166160; carbamoyl-phosphate synthase / aspartate carbamoyltransferase: DICSQDRAFT_87297.
2) Carbamoyl phosphate <=> N-Carbamoyl-L-aspartate. Carbamoyl phosphate + L-Aspartate <=> Orthophosphate + N-Carbamoyl-L-aspartate (R01397, EC 2.1.3.2). Catalysed by carbamoyl-phosphate synthase / aspartate carbamoyltransferase: DICSQDRAFT_87297.
3) N-Carbamoyl-L-aspartate <=> (S)-Dihydroorotate. (S)-Dihydroorotate + H2O <=> N-Carbamoyl-L-aspartate (R01993, EC 3.5.2.3). Catalysed by dihydroorotase: DICSQDRAFT_147353.
4) (S)-Dihydroorotate <=> Orotate. (S)-Dihydroorotate + Fumarate <=> Orotate + Succinate (R01867, EC 1.3.98.1). Catalysed by dihydroorotate dehydrogenase (fumarate): DICSQDRAFT_36335. Alternatively: (S)-Dihydroorotate + Quinone <=> Orotate + Hydroquinone (R01868, EC 1.3.5.2). Catalysed by dihydroorotate dehydrogenase: DICSQDRAFT_89420.
5) Orotate + 5-Phospho-alpha-D-ribose 1-diphosphate <=> Orotidine 5'-phosphate. Orotidine 5'-phosphate + Diphosphate <=> Orotate + 5-Phospho-alpha-D-ribose 1-diphosphate (R01870, EC 2.4.2.10). Catalysed by orotate phosphoribosyltransferase: DICSQDRAFT_134479.
6) Orotidine 5'-phosphate <=> UMP. Reaction R00965. No gene is listed for this step.

Methionine biosynthesis, aspartate => homoserine => methionine (module M00017, partly present)
1) L-Aspartate <=> 4-Phospho-L-aspartate. ATP + L-Aspartate <=> ADP + 4-Phospho-L-aspartate (R00480, EC 2.7.2.4). Catalysed by aspartate kinase: DICSQDRAFT_82388.
2) 4-Phospho-L-aspartate <=> L-Aspartate 4-semialdehyde. Reaction R02291. No gene is listed for this step.
3) L-Aspartate 4-semialdehyde <=> L-Homoserine. L-Homoserine + NAD+ <=> L-Aspartate 4-semialdehyde + NADH + H+ (R01773, EC 1.1.1.3). Catalysed by homoserine dehydrogenase: DICSQDRAFT_137344. Alternatively: L-Homoserine + NADP+ <=> L-Aspartate 4-semialdehyde + NADPH + H+ (R01775, EC 1.1.1.3). Catalysed by homoserine dehydrogenase: DICSQDRAFT_137344.
4) L-Homoserine <=> O-Succinyl-L-homoserine. Succinyl-CoA + L-Homoserine <=> CoA + O-Succinyl-L-homoserine (R01777, EC 2.3.1.46). Catalysed by homoserine O-acetyltransferase/O-succinyltransferase: DICSQDRAFT_80181.
5) O-Succinyl-L-homoserine <=> L-Cystathionine. O-Succinyl-L-homoserine + L-Cysteine <=> L-Cystathionine + Succinate (R03260, EC 2.5.1.48). Catalysed by cystathionine gamma-synthase: DICSQDRAFT_106505, DICSQDRAFT_140909.
6) From the product of step 3: L-Homoserine <=> O-Phospho-L-homoserine. ATP + L-Homoserine <=> ADP + O-Phospho-L-homoserine (R01771, EC 2.7.1.39). Catalysed by homoserine kinase: DICSQDRAFT_110123.
7) O-Phospho-L-homoserine <=> L-Cystathionine. Reaction R13363. No gene is listed for this step.
8) L-Cystathionine <=> L-Homocysteine. Reaction R01286. No gene is listed for this step.
9) L-Homocysteine <=> L-Methionine. Reaction R00946 or R04405. No gene is listed for this step.

C5 isoprenoid biosynthesis, mevalonate pathway (module M00095, partly present)
1) Acetyl-CoA <=> Acetoacetyl-CoA. Reaction R00238 (DICSQDRAFT_145972, DICSQDRAFT_130920, DICSQDRAFT_164728, DICSQDRAFT_87776), as in step 28 of module M00087.
2) Acetoacetyl-CoA + Acetyl-CoA <=> (S)-3-Hydroxy-3-methylglutaryl-CoA. (S)-3-Hydroxy-3-methylglutaryl-CoA + CoA <=> Acetyl-CoA + H2O + Acetoacetyl-CoA (R01978, EC 2.3.3.10). Catalysed by hydroxymethylglutaryl-CoA synthase: DICSQDRAFT_92577.
3) (S)-3-Hydroxy-3-methylglutaryl-CoA <=> (R)-Mevalonate. (R)-Mevalonate + CoA + 2 NADP+ <=> (S)-3-Hydroxy-3-methylglutaryl-CoA + 2 NADPH + 2 H+ (R02082, EC 1.1.1.34). Catalysed by hydroxymethylglutaryl-CoA reductase (NADPH): DICSQDRAFT_102019.
4) (R)-Mevalonate <=> (R)-5-Phosphomevalonate. Reaction R02245. No gene is listed for this step.
5) (R)-5-Phosphomevalonate <=> (R)-5-Diphosphomevalonate. ATP + (R)-5-Phosphomevalonate <=> ADP + (R)-5-Diphosphomevalonate (R03245, EC 2.7.4.2). Catalysed by phosphomevalonate kinase: DICSQDRAFT_50463.
6) (R)-5-Diphosphomevalonate <=> Isopentenyl diphosphate. ATP + (R)-5-Diphosphomevalonate <=> ADP + Orthophosphate + Isopentenyl diphosphate + CO2 (R01121, EC 4.1.1.33). Catalysed by diphosphomevalonate decarboxylase: DICSQDRAFT_94421.
7) Isopentenyl diphosphate <=> Dimethylallyl diphosphate (R01123, EC 5.3.3.2). Catalysed by isopentenyl-diphosphate Delta-isomerase: DICSQDRAFT_130980.

Siroheme biosynthesis, glutamyl-tRNA => siroheme (module M00846, partly present)
1) L-Glutamyl-tRNA(Glu) <=> (S)-4-Amino-5-oxopentanoate. Reaction R04109. No gene is listed for this step.
2) (S)-4-Amino-5-oxopentanoate <=> 5-Aminolevulinate. Reaction R02272. No gene is listed for this step.
3) 5-Aminolevulinate <=> Porphobilinogen. Reaction R00036 (DICSQDRAFT_51069), as in step 2 of module M00868.
4) Porphobilinogen <=> Hydroxymethylbilane. Reaction R00084 (DICSQDRAFT_110089, DICSQDRAFT_66851), as in step 3 of module M00868.
5) Hydroxymethylbilane <=> Uroporphyrinogen III. Reaction R03165 (DICSQDRAFT_72538), as in step 4 of module M00868.
6) Uroporphyrinogen III <=> Precorrin 2. 2 S-Adenosyl-L-methionine + Uroporphyrinogen III <=> 2 S-Adenosyl-L-homocysteine + Precorrin 2 (R03194, EC 2.1.1.107). Catalysed by uroporphyrin-III C-methyltransferase: DICSQDRAFT_96651.
7) Precorrin 2 <=> Sirohydrochlorin. Precorrin 2 + NAD+ <=> Sirohydrochlorin + NADH + H+ (R03947, EC 1.3.1.76). Catalysed by precorrin-2 dehydrogenase / sirohydrochlorin ferrochelatase: DICSQDRAFT_84170.
8) Sirohydrochlorin <=> Siroheme. Siroheme + 2 H+ <=> Fe2+ + Sirohydrochlorin (R02864, EC 4.99.1.4). Catalysed by precorrin-2 dehydrogenase / sirohydrochlorin ferrochelatase: DICSQDRAFT_84170.

Heme biosynthesis, bacteria, glutamyl-tRNA => coproporphyrin III => heme (module M00926, partly present)
1) L-Glutamyl-tRNA(Glu) <=> (S)-4-Amino-5-oxopentanoate. Reaction R04109. No gene is listed for this step.
2) (S)-4-Amino-5-oxopentanoate <=> 5-Aminolevulinate. Reaction R02272. No gene is listed for this step.
3) 5-Aminolevulinate <=> Porphobilinogen. Reaction R00036 (DICSQDRAFT_51069), as in step 2 of module M00868.
4) Porphobilinogen <=> Hydroxymethylbilane. Reaction R00084 (DICSQDRAFT_110089, DICSQDRAFT_66851), as in step 3 of module M00868.
5) Hydroxymethylbilane <=> Uroporphyrinogen III. Reaction R03165 (DICSQDRAFT_72538), as in step 4 of module M00868.
6) Uroporphyrinogen III <=> Coproporphyrinogen III. Reaction R03197 (DICSQDRAFT_103470), as in step 5 of module M00868.
7) Coproporphyrinogen III <=> Coproporphyrin III. Coproporphyrinogen III + 3 Oxygen <=> Coproporphyrin III + 3 Hydrogen peroxide (R04178, EC 1.3.3.15). Catalysed by protoporphyrinogen/coproporphyrinogen III oxidase: DICSQDRAFT_62727.
8) Coproporphyrin III <=> Fe-coproporphyrin III. Fe-coproporphyrin III + 2 H+ <=> Coproporphyrin III + Fe2+ (R11329, EC 4.99.1.9). Catalysed by protoporphyrin/coproporphyrin ferrochelatase: DICSQDRAFT_67583.
9) Fe-coproporphyrin III <=> Heme. Reaction R11522. No gene is listed for this step.

Riboflavin biosynthesis, fungi, GTP => riboflavin/FMN/FAD (module M00911, partly present)
1) GTP <=> 2,5-Diamino-6-(5-phospho-D-ribosylamino)pyrimidin-4(3H)-one. GTP + 4 H2O <=> Formate + 2,5-Diamino-6-(5-phospho-D-ribosylamino)pyrimidin-4(3H)-one + 2 Orthophosphate (R00425, EC 3.5.4.25). Catalysed by GTP cyclohydrolase II: DICSQDRAFT_154777.
2) 2,5-Diamino-6-(5-phospho-D-ribosylamino)pyrimidin-4(3H)-one => 2,5-Diamino-6-(5-phospho-D-ribitylamino)pyrimidin-4(3H)-one. 2,5-Diamino-6-(5-phospho-D-ribosylamino)pyrimidin-4(3H)-one + NADH + H+ <=> 2,5-Diamino-6-(5-phospho-D-ribitylamino)pyrimidin-4(3H)-one + NAD+ (R09375, EC 1.1.1.302). Catalysed by 2,5-diamino-6-(ribosylamino)-4(3H)-pyrimidinone 5'-phosphate reductase: DICSQDRAFT_151510. Alternatively: 2,5-Diamino-6-(5-phospho-D-ribosylamino)pyrimidin-4(3H)-one + NADPH + H+ <=> 2,5-Diamino-6-(5-phospho-D-ribitylamino)pyrimidin-4(3H)-one + NADP+ (R09376, EC 1.1.1.302). Catalysed by 2,5-diamino-6-(ribosylamino)-4(3H)-pyrimidinone 5'-phosphate reductase: DICSQDRAFT_151510.
3) 2,5-Diamino-6-(5-phospho-D-ribitylamino)pyrimidin-4(3H)-one <=> 5-Amino-6-(5'-phospho-D-ribitylamino)uracil. Reaction R09377. No gene is listed for this step.
4) 5-Amino-6-(5'-phospho-D-ribitylamino)uracil <=> 5-Amino-6-(1-D-ribitylamino)uracil. Reaction R07280. No gene is listed for this step.
5) New starting compound: D-Ribulose 5-phosphate <=> L-3,4-Dihydroxybutan-2-one 4-phosphate. Reaction R07281. No gene is listed for this step.
6) 5-Amino-6-(1-D-ribitylamino)uracil + L-3,4-Dihydroxybutan-2-one 4-phosphate <=> 6,7-Dimethyl-8-(D-ribityl)lumazine. 5-Amino-6-(1-D-ribitylamino)uracil + L-3,4-Dihydroxybutan-2-one 4-phosphate <=> 6,7-Dimethyl-8-(D-ribityl)lumazine + 2 H2O + Orthophosphate (R04457, EC 2.5.1.78). Catalysed by 6,7-dimethyl-8-ribityllumazine synthase: DICSQDRAFT_165862.
7) 6,7-Dimethyl-8-(D-ribityl)lumazine <=> Riboflavin. 2 6,7-Dimethyl-8-(D-ribityl)lumazine <=> Riboflavin + 5-Amino-6-(1-D-ribitylamino)uracil (R00066, EC 2.5.1.9). Catalysed by riboflavin synthase: DICSQDRAFT_151577.
8) Riboflavin <=> FMN. ATP + Riboflavin <=> ADP + FMN (R00549, EC 2.7.1.26). Catalysed by riboflavin kinase: DICSQDRAFT_179603.
9) FMN <=> FAD. ATP + FMN <=> Diphosphate + FAD (R00161, EC 2.7.7.2). Catalysed by FAD synthetase: DICSQDRAFT_35378.

Tryptophan biosynthesis, chorismate => tryptophan (module M00023, partly present)
1) Chorismate <=> Anthranilate. Chorismate + Ammonia <=> Anthranilate + Pyruvate + H2O (R00985, EC 4.1.3.27). Catalysed by anthranilate synthase / indole-3-glycerol phosphate synthase: DICSQDRAFT_99819; anthranilate synthase component I: DICSQDRAFT_165348; anthranilate synthase / indole-3-glycerol phosphate synthase / phosphoribosylanthranilate isomerase: DICSQDRAFT_177844. Alternatively: Chorismate + L-Glutamine <=> Anthranilate + Pyruvate + L-Glutamate (R00986, EC 4.1.3.27). Catalysed by anthranilate synthase / indole-3-glycerol phosphate synthase: DICSQDRAFT_99819; anthranilate synthase component I: DICSQDRAFT_165348; anthranilate synthase / indole-3-glycerol phosphate synthase / phosphoribosylanthranilate isomerase: DICSQDRAFT_177844.
2) Anthranilate <=> N-(5-Phospho-D-ribosyl)anthranilate. Reaction R01073. No gene is listed for this step.
3) N-(5-Phospho-D-ribosyl)anthranilate <=> 1-(2-Carboxyphenylamino)-1-deoxy-D-ribulose 5-phosphate (R03509, EC 5.3.1.24). Catalysed by anthranilate synthase / indole-3-glycerol phosphate synthase / phosphoribosylanthranilate isomerase: DICSQDRAFT_177844.
4) 1-(2-Carboxyphenylamino)-1-deoxy-D-ribulose 5-phosphate <=> Indoleglycerol phosphate. 1-(2-Carboxyphenylamino)-1-deoxy-D-ribulose 5-phosphate <=> Indoleglycerol phosphate + CO2 + H2O (R03508, EC 4.1.1.48). Catalysed by anthranilate synthase / indole-3-glycerol phosphate synthase: DICSQDRAFT_99819; anthranilate synthase / indole-3-glycerol phosphate synthase / phosphoribosylanthranilate isomerase: DICSQDRAFT_177844.
5) Indoleglycerol phosphate <=> L-Tryptophan. L-Serine + Indoleglycerol phosphate <=> L-Tryptophan + D-Glyceraldehyde 3-phosphate + H2O (R02722, EC 4.2.1.20). Catalysed by tryptophan synthase: DICSQDRAFT_98330.

Ubiquinone biosynthesis, eukaryotes, 4-hydroxybenzoate + polyprenyl-PP => ubiquinone (module M00128, partly present)
1) 4-Hydroxybenzoate + all-trans-Polyprenyl diphosphate <=> 4-Hydroxy-3-polyprenylbenzoate. all-trans-Polyprenyl diphosphate + 4-Hydroxybenzoate <=> 4-Hydroxy-3-polyprenylbenzoate + Diphosphate (R05000, EC 2.5.1.39). Catalysed by 4-hydroxybenzoate polyprenyltransferase: DICSQDRAFT_112919, DICSQDRAFT_149527, DICSQDRAFT_81420.
2) 4-Hydroxy-3-polyprenylbenzoate <=> 3,4-Dihydroxy-5-polyprenylbenzoate. 4-Hydroxy-3-polyprenylbenzoate + 2 Reduced [2Fe-2S] ferredoxin + Oxygen + 2 H+ <=> 3,4-Dihydroxy-5-polyprenylbenzoate + 2 Oxidized [2Fe-2S] ferredoxin + H2O (R08770, EC 1.14.15.45). Catalysed by 4-hydroxy-3-polyprenylbenzoate 5-hydroxylase / 2-methoxy-6-polyprenylphenol 4-hydroxylase: DICSQDRAFT_167176.
3) 3,4-Dihydroxy-5-polyprenylbenzoate <=> 3-Methoxy-4-hydroxy-5-polyprenylbenzoate. 3,4-Dihydroxy-5-polyprenylbenzoate + S-Adenosyl-L-methionine <=> 3-Methoxy-4-hydroxy-5-polyprenylbenzoate + S-Adenosyl-L-homocysteine (R08771, EC 2.1.1.114). Catalysed by polyprenyldihydroxybenzoate methyltransferase / 3-demethylubiquinol 3-O-methyltransferase: DICSQDRAFT_100783.
4) 3-Methoxy-4-hydroxy-5-polyprenylbenzoate <=> 2-Polyprenyl-6-methoxyphenol. Reaction R08772. No gene is listed for this step.
5) 2-Polyprenyl-6-methoxyphenol <=> 2-Methoxy-6-all-trans-polyprenyl-1,4-benzoquinol. 2-Polyprenyl-6-methoxyphenol + 2 Reduced [2Fe-2S] ferredoxin + Oxygen + 2 H+ <=> 2-Methoxy-6-all-trans-polyprenyl-1,4-benzoquinol + 2 Oxidized [2Fe-2S] ferredoxin + H2O (R13426, EC 1.14.15.46). Catalysed by 4-hydroxy-3-polyprenylbenzoate 5-hydroxylase / 2-methoxy-6-polyprenylphenol 4-hydroxylase: DICSQDRAFT_167176.
6) 2-Methoxy-6-all-trans-polyprenyl-1,4-benzoquinol <=> 5-Methoxy-2-methyl-3-(all-trans-polyprenyl)benzene-1,4-diol. S-Adenosyl-L-methionine + 2-Methoxy-6-all-trans-polyprenyl-1,4-benzoquinol <=> S-Adenosyl-L-homocysteine + 5-Methoxy-2-methyl-3-(all-trans-polyprenyl)benzene-1,4-diol (R09737, EC 2.1.1.201). Catalysed by 2-methoxy-6-polyprenyl-1,4-benzoquinol methylase: DICSQDRAFT_92704.
7) 5-Methoxy-2-methyl-3-(all-trans-polyprenyl)benzene-1,4-diol => 2-Polyprenyl-3-methyl-6-methoxy-1,4-benzoquinone. Reaction R13456. No gene is listed for this step.
8) 2-Polyprenyl-3-methyl-6-methoxy-1,4-benzoquinone <=> 2-Polyprenyl-3-methyl-5-hydroxy-6-methoxy-1,4-benzoquinone. Reaction R13408. No gene is listed for this step.
9) 2-Polyprenyl-3-methyl-5-hydroxy-6-methoxy-1,4-benzoquinone <=> Ubiquinone. 2-Polyprenyl-3-methyl-5-hydroxy-6-methoxy-1,4-benzoquinone + S-Adenosyl-L-methionine <=> Ubiquinone + S-Adenosyl-L-homocysteine (R08781, EC 2.1.1.64). Catalysed by polyprenyldihydroxybenzoate methyltransferase / 3-demethylubiquinol 3-O-methyltransferase: DICSQDRAFT_100783.

Ascorbate biosynthesis, animals, glucose-1P => ascorbate (module M00129, partly present)
1) D-Glucose 1-phosphate <=> UDP-glucose. Reaction R00289 (DICSQDRAFT_124399, DICSQDRAFT_98806), as in step 3 of module M00549.
2) UDP-glucose <=> UDP-glucuronate. UDP-glucose + H2O + 2 NAD+ <=> UDP-glucuronate + 2 NADH + 2 H+ (R00286, EC 1.1.1.22). Catalysed by UDPglucose 6-dehydrogenase: DICSQDRAFT_180555.
3) UDP-glucuronate <=> beta-D-Glucuronoside. Reaction R01383. No gene is listed for this step.
4) beta-D-Glucuronoside <=> D-Glucuronate. Reaction R01478. No gene is listed for this step.
5) D-Glucuronate <=> L-Gulonate. L-Gulonate + NADP+ <=> D-Glucuronate + NADPH + H+ (R01481, EC 1.1.1.2). Catalysed by alcohol dehydrogenase (NADP+): DICSQDRAFT_91809.
6) L-Gulonate <=> L-Gulono-1,4-lactone. L-Gulono-1,4-lactone + H2O <=> L-Gulonate (R02933, EC 3.1.1.17). Catalysed by gluconolactonase: DICSQDRAFT_60009.
7) L-Gulono-1,4-lactone => Ascorbate. L-Gulono-1,4-lactone + Oxygen <=> L-xylo-Hexulonolactone + Hydrogen peroxide (R03184, EC 1.1.3.8). Catalysed by L-gulonolactone oxidase: DICSQDRAFT_155883. Then: Ascorbate <=> L-xylo-Hexulonolactone (R00647). Non-enzymatic. Alternatively: L-Gulono-1,4-lactone + Oxygen <=> Ascorbate + Hydrogen peroxide (R10053, EC 1.1.3.8). Catalysed by L-gulonolactone oxidase: DICSQDRAFT_155883.

Pantothenate biosynthesis, valine/L-aspartate => pantothenate (module M00119, partly present)
1) L-Valine <=> 3-Methyl-2-oxobutanoic acid. Reaction R01214 (DICSQDRAFT_130786), as in step 5 of module M00019.
2) 3-Methyl-2-oxobutanoic acid <=> 2-Dehydropantoate. 5,10-Methylenetetrahydrofolate + 3-Methyl-2-oxobutanoic acid + H2O <=> Tetrahydrofolate + 2-Dehydropantoate (R01226, EC 2.1.2.11). Catalysed by 3-methyl-2-oxobutanoate hydroxymethyltransferase: DICSQDRAFT_69829.
3) 2-Dehydropantoate <=> (R)-Pantoate. (R)-Pantoate + NADP+ <=> 2-Dehydropantoate + NADPH + H+ (R02472, EC 1.1.1.169). Catalysed by 2-dehydropantoate 2-reductase: DICSQDRAFT_179253.
4) New starting compound: L-Aspartate <=> beta-Alanine. L-Aspartate <=> beta-Alanine + CO2 (R00489, EC 4.1.1.15). Catalysed by glutamate decarboxylase: DICSQDRAFT_165380.
5) (R)-Pantoate + beta-Alanine <=> Pantothenate. ATP + (R)-Pantoate + beta-Alanine <=> AMP + Diphosphate + Pantothenate (R02473, EC 6.3.2.1). Catalysed by pantoate--beta-alanine ligase: DICSQDRAFT_157481.

Malonate semialdehyde pathway, propanoyl-CoA => acetyl-CoA (module M00013, partly present)
1) Propanoyl-CoA <=> Propenoyl-CoA. Propanoyl-CoA + Oxygen <=> Propenoyl-CoA + Hydrogen peroxide (R12356, EC 1.3.3.6). Catalysed by acyl-CoA oxidase: DICSQDRAFT_111302, DICSQDRAFT_180674.
2) Propenoyl-CoA <=> 3-Hydroxypropionyl-CoA. 3-Hydroxypropionyl-CoA <=> Propenoyl-CoA + H2O (R03045, EC 4.2.1.17, 4.2.1.-). Catalysed by enoyl-CoA hydratase: DICSQDRAFT_108586; multifunctional beta-oxidation protein: DICSQDRAFT_144407.
3) 3-Hydroxypropionyl-CoA <=> 3-Hydroxypropanoate. 3-Hydroxypropanoate + CoA <=> 3-Hydroxypropionyl-CoA + H2O (R03158, EC 3.1.2.4). Catalysed by 3-hydroxyisobutyryl-CoA hydrolase: DICSQDRAFT_132272.
4) 3-Hydroxypropanoate <=> 3-Oxopropanoate. Reaction R01608. No gene is listed for this step.
5) 3-Oxopropanoate <=> Acetyl-CoA. 3-Oxopropanoate + CoA + NAD+ <=> Acetyl-CoA + CO2 + NADH + H+ (R00705, EC 1.2.1.18, 1.2.1.27). Catalysed by malonate-semialdehyde dehydrogenase (acetylating) / methylmalonate-semialdehyde dehydrogenase: DICSQDRAFT_76415. Alternatively: 3-Oxopropanoate + CoA + NADP+ <=> Acetyl-CoA + CO2 + NADPH + H+ (R00706, EC 1.2.1.18). Catalysed by malonate-semialdehyde dehydrogenase (acetylating) / methylmalonate-semialdehyde dehydrogenase: DICSQDRAFT_76415.

Pantothenate biosynthesis, 2-oxoisovalerate/spermine => pantothenate (module M00913, partly present)
1) 3-Methyl-2-oxobutanoic acid <=> 2-Dehydropantoate. Reaction R01226 (DICSQDRAFT_69829), as in step 2 of module M00119.
2) 2-Dehydropantoate <=> (R)-Pantoate. Reaction R02472 (DICSQDRAFT_179253), as in step 3 of module M00119.
3) New starting compound: Spermine <=> 3-Aminopropanal. Spermine + Oxygen + H2O <=> Spermidine + 3-Aminopropanal + Hydrogen peroxide (R09076, EC 1.5.3.16). Catalysed by polyamine oxidase: DICSQDRAFT_88157.
4) 3-Aminopropanal <=> beta-Alanine. 3-Aminopropanal + NAD+ + H2O <=> beta-Alanine + NADH + H+ (R00904, EC 1.2.1.3). Catalysed by aldehyde dehydrogenase (NAD+): DICSQDRAFT_103505, DICSQDRAFT_138758, DICSQDRAFT_158024; aldehyde dehydrogenase family 7 member A1: DICSQDRAFT_71439, DICSQDRAFT_71492.
5) (R)-Pantoate + beta-Alanine <=> Pantothenate. Reaction R02473 (DICSQDRAFT_157481), as in step 5 of module M00119.

Adenine ribonucleotide degradation, AMP => Urate (module M00958, partly present)
1) AMP <=> IMP. AMP + H2O <=> IMP + Ammonia (R00181, EC 3.5.4.6). Catalysed by AMP deaminase: DICSQDRAFT_82632.
2) IMP <=> Inosine. IMP + H2O <=> Inosine + Orthophosphate (R01126, EC 3.1.3.5). Catalysed by 5'-nucleotidase: DICSQDRAFT_146132; 5'/3'-nucleotidase: DICSQDRAFT_172226, DICSQDRAFT_172239, DICSQDRAFT_179832, DICSQDRAFT_65460.
3) From the substrate of step 1: AMP <=> Adenosine. AMP + H2O <=> Adenosine + Orthophosphate (R00183, EC 3.1.3.5). Catalysed by 5'-nucleotidase: DICSQDRAFT_146132; 5'/3'-nucleotidase: DICSQDRAFT_172226, DICSQDRAFT_172239, DICSQDRAFT_179832, DICSQDRAFT_65460.
4) Adenosine <=> Inosine. Adenosine + H2O <=> Inosine + Ammonia (R01560, EC 3.5.4.4). Catalysed by adenosine deaminase CECR1: DICSQDRAFT_152260, DICSQDRAFT_177640, DICSQDRAFT_98323.
5) Inosine <=> Hypoxanthine. Inosine + Orthophosphate <=> Hypoxanthine + alpha-D-Ribose 1-phosphate (R01863, EC 2.4.2.1). Catalysed by purine-nucleoside phosphorylase: DICSQDRAFT_88597.
6) Hypoxanthine <=> Xanthine. Reaction R01768 or R01769. No gene is listed for this step.
7) Xanthine <=> Urate. Reaction R02103 or R02107. No gene is listed for this step.

Thiamine biosynthesis, pyridoxal-5P => TMP/thiamine/TPP (module M00898, partly present)
1) Glycine + NAD+ <=> ADP-5-ethyl-4-methylthiazole-2-carboxylate. NAD+ + Glycine + [Protein]-L-cysteine <=> ADP-5-ethyl-4-methylthiazole-2-carboxylate + Nicotinamide + [Protein]-dehydroalanine + 3 H2O (R10685, EC 2.4.2.60). Catalysed by cysteine-dependent adenosine diphosphate thiazole synthase: DICSQDRAFT_134894.
2) ADP-5-ethyl-4-methylthiazole-2-carboxylate <=> 2-(2-Carboxy-4-methylthiazol-5-yl)ethyl phosphate. Reaction R10711. No gene is listed for this step.
3) New starting compound: Pyridoxal phosphate <=> 4-Amino-2-methyl-5-(phosphooxymethyl)pyrimidine. Reaction R10686. No gene is listed for this step.
4) 4-Amino-2-methyl-5-(phosphooxymethyl)pyrimidine <=> 4-Amino-5-hydroxymethyl-2-methylpyrimidine diphosphate. ATP + 4-Amino-2-methyl-5-(phosphooxymethyl)pyrimidine <=> ADP + 4-Amino-5-hydroxymethyl-2-methylpyrimidine diphosphate (R04509, EC 2.7.4.7). Catalysed by hydroxymethylpyrimidine/phosphomethylpyrimidine kinase / thiaminase: DICSQDRAFT_71741.
5) 4-Amino-5-hydroxymethyl-2-methylpyrimidine diphosphate + 2-(2-Carboxy-4-methylthiazol-5-yl)ethyl phosphate <=> Thiamin monophosphate. 4-Amino-5-hydroxymethyl-2-methylpyrimidine diphosphate + 2-(2-Carboxy-4-methylthiazol-5-yl)ethyl phosphate <=> Thiamin monophosphate + Diphosphate + CO2 (R10712, EC 2.5.1.3). Catalysed by thiamine-phosphate diphosphorylase / hydroxyethylthiazole kinase: DICSQDRAFT_79045.
6) Thiamin monophosphate <=> Thiamine. Thiamin monophosphate + H2O <=> Thiamine + Orthophosphate (R02135, EC 3.1.3.2). Catalysed by acid phosphatase: DICSQDRAFT_167903, DICSQDRAFT_54710, DICSQDRAFT_80125.
7) Thiamine <=> Thiamin diphosphate. ATP + Thiamine <=> AMP + Thiamin diphosphate (R00619, EC 2.7.6.2). Catalysed by thiamine pyrophosphokinase: DICSQDRAFT_52034.

Guanine ribonucleotide biosynthesis, IMP => GDP,GTP (module M00050, partly present)
1) IMP <=> Xanthosine 5'-phosphate. Reaction R01130. No gene is listed for this step.
2) Xanthosine 5'-phosphate <=> GMP. ATP + Xanthosine 5'-phosphate + Ammonia <=> AMP + Diphosphate + GMP (R01230, EC 6.3.5.2). Catalysed by GMP synthase (glutamine-hydrolysing): DICSQDRAFT_133578. Alternatively: ATP + Xanthosine 5'-phosphate + L-Glutamine + H2O <=> AMP + Diphosphate + GMP + L-Glutamate (R01231, EC 6.3.5.2). Catalysed by GMP synthase (glutamine-hydrolysing): DICSQDRAFT_133578.
3) GMP <=> GDP. ATP + GMP <=> ADP + GDP (R00332, EC 2.7.4.8). Catalysed by guanylate kinase: DICSQDRAFT_144875.
4) GDP <=> GTP. ATP + GDP <=> ADP + GTP (R00330, EC 2.7.4.6). Catalysed by nucleoside-diphosphate kinase: DICSQDRAFT_131849.

Coenzyme A biosynthesis, pantothenate => CoA (module M00120, partly present)
1) Pantothenate <=> D-4'-Phosphopantothenate. ATP + Pantothenate <=> ADP + D-4'-Phosphopantothenate (R03018, EC 2.7.1.33). Catalysed by type II pantothenate kinase: DICSQDRAFT_131502.
2) D-4'-Phosphopantothenate <=> (R)-4'-Phosphopantothenoyl-L-cysteine. ATP + D-4'-Phosphopantothenate + L-Cysteine <=> AMP + Diphosphate + (R)-4'-Phosphopantothenoyl-L-cysteine (R04230, EC 6.3.2.51). Catalysed by phosphopantothenate---cysteine ligase (ATP): DICSQDRAFT_88872.
3) (R)-4'-Phosphopantothenoyl-L-cysteine <=> Pantetheine 4'-phosphate. (R)-4'-Phosphopantothenoyl-L-cysteine <=> Pantetheine 4'-phosphate + CO2 (R03269, EC 4.1.1.36). Catalysed by phosphopantothenoylcysteine decarboxylase: DICSQDRAFT_55641.
4) Pantetheine 4'-phosphate <=> Dephospho-CoA. Reaction R03035. No gene is listed for this step.
5) Dephospho-CoA <=> CoA. ATP + Dephospho-CoA <=> ADP + CoA (R00130, EC 2.7.1.24). Catalysed by dephospho-CoA kinase: DICSQDRAFT_159200.

Purine degradation, xanthine => urea (module M00546, partly present)
1) Xanthine <=> Urate. Reaction R02103 or R02107. No gene is listed for this step.
2) Urate <=> 5-Hydroxyisourate. Urate + Oxygen + H2O <=> 5-Hydroxyisourate + Hydrogen peroxide (R02106, EC 1.7.3.3). Catalysed by urate oxidase: DICSQDRAFT_145006, DICSQDRAFT_70560.
3) 5-Hydroxyisourate <=> 5-Hydroxy-2-oxo-4-ureido-2,5-dihydro-1H-imidazole-5-carboxylate. 5-Hydroxyisourate + H2O <=> 5-Hydroxy-2-oxo-4-ureido-2,5-dihydro-1H-imidazole-5-carboxylate (R06601, EC 3.5.2.17). Catalysed by 5-hydroxyisourate hydrolase: DICSQDRAFT_165028.
4) 5-Hydroxy-2-oxo-4-ureido-2,5-dihydro-1H-imidazole-5-carboxylate <=> (S)-Allantoin. Reaction R06604. No gene is listed for this step.
5) (S)-Allantoin <=> Allantoate. (S)-Allantoin + H2O <=> Allantoate (R02425, EC 3.5.2.5). Catalysed by allantoinase: DICSQDRAFT_110660.
6) Allantoate <=> Urea. Allantoate + H2O <=> (S)-Ureidoglycolate + Urea (R02422, EC 3.5.3.4). Catalysed by allantoicase: DICSQDRAFT_79399.

beta-Oxidation, peroxisome, VLCFA (module M00861, partly present)
1) (6Z,9Z,12Z,15Z,18Z,21Z)-Tetracosahexaenoyl-CoA => (2E,6Z,9Z,12Z,15Z,18Z,21Z)-Tetracosaheptaenoyl-CoA. (6Z,9Z,12Z,15Z,18Z,21Z)-Tetracosahexaenoyl-CoA + Oxygen <=> (2E,6Z,9Z,12Z,15Z,18Z,21Z)-Tetracosaheptaenoyl-CoA + Hydrogen peroxide (R07934, EC 1.3.3.6). Catalysed by acyl-CoA oxidase: DICSQDRAFT_111302, DICSQDRAFT_180674.
2) (2E,6Z,9Z,12Z,15Z,18Z,21Z)-Tetracosaheptaenoyl-CoA => (3R,6Z,9Z,12Z,15Z,18Z,21Z)-3-Hydroxytetracosahexaenoyl-CoA. Reaction R07935. No gene is listed for this step.
3) (3R,6Z,9Z,12Z,15Z,18Z,21Z)-3-Hydroxytetracosahexaenoyl-CoA => (6Z,9Z,12Z,15Z,18Z,21Z)-3-Oxotetracosahexaenoyl-CoA. Reaction R07936. No gene is listed for this step.
4) (6Z,9Z,12Z,15Z,18Z,21Z)-3-Oxotetracosahexaenoyl-CoA => (4Z,7Z,10Z,13Z,16Z,19Z)-Docosahexaenoyl-CoA. (4Z,7Z,10Z,13Z,16Z,19Z)-Docosahexaenoyl-CoA + Acetyl-CoA <=> CoA + (6Z,9Z,12Z,15Z,18Z,21Z)-3-Oxotetracosahexaenoyl-CoA (R07937, EC 2.3.1.16, 2.3.1.176). Catalysed by acetyl-CoA acyltransferase 1: DICSQDRAFT_130920, DICSQDRAFT_164728, DICSQDRAFT_87776; sterol carrier protein 2: DICSQDRAFT_182527.
5) New starting compound: (6Z,9Z,12Z,15Z,18Z)-Tetracosapentaenoyl-CoA => (2E,6Z,9Z,12Z,15Z,18Z)-Tetracosahexaenoyl-CoA. (6Z,9Z,12Z,15Z,18Z)-Tetracosapentaenoyl-CoA + Oxygen <=> (2E,6Z,9Z,12Z,15Z,18Z)-Tetracosahexaenoyl-CoA + Hydrogen peroxide (R07950, EC 1.3.3.6). Catalysed by acyl-CoA oxidase: DICSQDRAFT_111302, DICSQDRAFT_180674.
6) (2E,6Z,9Z,12Z,15Z,18Z)-Tetracosahexaenoyl-CoA => (3R,6Z,9Z,12Z,15Z,18Z)-3-Hydroxytetracosapentaenoyl-CoA. Reaction R07951. No gene is listed for this step.
7) (3R,6Z,9Z,12Z,15Z,18Z)-3-Hydroxytetracosapentaenoyl-CoA => (6Z,9Z,12Z,15Z,18Z)-3-Oxotetracosapentaenoyl-CoA. Reaction R07952. No gene is listed for this step.
8) (6Z,9Z,12Z,15Z,18Z)-3-Oxotetracosapentaenoyl-CoA => (4Z,7Z,10Z,13Z,16Z)-Docosapentaenoyl-CoA. (4Z,7Z,10Z,13Z,16Z)-Docosapentaenoyl-CoA + Acetyl-CoA <=> CoA + (6Z,9Z,12Z,15Z,18Z)-3-Oxotetracosapentaenoyl-CoA (R07953, EC 2.3.1.16, 2.3.1.176). Catalysed by acetyl-CoA acyltransferase 1: DICSQDRAFT_130920, DICSQDRAFT_164728, DICSQDRAFT_87776; sterol carrier protein 2: DICSQDRAFT_182527.

Ornithine biosynthesis, glutamate => ornithine (module M00028, partly present)
1) L-Glutamate <=> N-Acetyl-L-glutamate. Acetyl-CoA + L-Glutamate <=> CoA + N-Acetyl-L-glutamate (R00259, EC 2.3.1.1). Catalysed by amino-acid N-acetyltransferase: DICSQDRAFT_142646; glutamate N-acetyltransferase / amino-acid N-acetyltransferase: DICSQDRAFT_80922.
2) N-Acetyl-L-glutamate <=> N-Acetyl-L-glutamate 5-phosphate. Reaction R02649. No gene is listed for this step.
3) N-Acetyl-L-glutamate 5-phosphate <=> N-Acetyl-L-glutamate 5-semialdehyde. Reaction R03443. No gene is listed for this step.
4) N-Acetyl-L-glutamate 5-semialdehyde <=> N-Acetylornithine. N-Acetylornithine + 2-Oxoglutarate <=> N-Acetyl-L-glutamate 5-semialdehyde + L-Glutamate (R02283, EC 2.6.1.11). Catalysed by acetylornithine aminotransferase: DICSQDRAFT_103260.
5) N-Acetylornithine <=> L-Ornithine. N-Acetylornithine + L-Glutamate <=> L-Ornithine + N-Acetyl-L-glutamate (R02282, EC 2.3.1.35). Catalysed by glutamate N-acetyltransferase / amino-acid N-acetyltransferase: DICSQDRAFT_80922.

Galacturonate degradation, fungi, galacturonate => glycerol (module M00630, partly present)
1) D-Galacturonate <=> L-Galactonate. L-Galactonate + NADP+ <=> D-Galacturonate + NADPH + H+ (R07676, EC 1.1.1.-). Catalysed by D-galacturonate reductase: DICSQDRAFT_130864. Alternatively: L-Galactonate + NAD+ <=> D-Galacturonate + NADH + H+ (R10565, EC 1.1.1.-). Catalysed by D-galacturonate reductase: DICSQDRAFT_130864.
2) L-Galactonate <=> 2-Dehydro-3-deoxy-L-galactonate. Reaction R10532. No gene is listed for this step.
3) 2-Dehydro-3-deoxy-L-galactonate <=> L-Glyceraldehyde. Reaction R10550. No gene is listed for this step.
4) L-Glyceraldehyde <=> Glycerol. L-Glyceraldehyde + NADPH + H+ <=> Glycerol + NADP+ (R10563, EC 1.1.1.372). Catalysed by L-glyceraldehyde reductase: DICSQDRAFT_107106.

Triacylglycerol biosynthesis (module M00089, partly present)
1) sn-Glycerol 3-phosphate <=> 1-Acyl-sn-glycerol 3-phosphate. sn-Glycerol 3-phosphate + Acyl-CoA <=> 1-Acyl-sn-glycerol 3-phosphate + CoA (R00851, EC 2.3.1.15). Catalysed by glycerol-3-phosphate O-acyltransferase / dihydroxyacetone phosphate acyltransferase: DICSQDRAFT_131988, DICSQDRAFT_152485, DICSQDRAFT_51639, DICSQDRAFT_81941.
2) 1-Acyl-sn-glycerol 3-phosphate <=> Phosphatidate. Phosphatidate + CoA <=> 1-Acyl-sn-glycerol 3-phosphate + Acyl-CoA (R02241, EC 2.3.1.51). Catalysed by lysophosphatidate acyltransferase: DICSQDRAFT_126585; lysophospholipid acyltransferase: DICSQDRAFT_154114.
3) Phosphatidate <=> 1,2-Diacyl-sn-glycerol. Phosphatidate + H2O <=> 1,2-Diacyl-sn-glycerol + Orthophosphate (R02239, EC 3.1.3.4). Catalysed by phosphatidate phosphatase LPIN: DICSQDRAFT_58667.
4) 1,2-Diacyl-sn-glycerol <=> Triacylglycerol. Reaction R02251. No gene is listed for this step.

Molybdenum cofactor biosynthesis, GTP => molybdenum cofactor (module M00880, partly present)
1) GTP <=> (8S)-3',8-Cyclo-7,8-dihydroguanosine 5'-triphosphate. Reaction R09394. No gene is listed for this step.
